Methane metabolism in Bacillus subtilis subsp. subtilis str. 168
Subsystem of Bacillus_subtilis_subsp._subtilis_str._168_SEED_model (yw595/SEED), a genome-scale metabolic model of Bacillus subtilis subsp. subtilis str. 168. It holds 3 reactions and 3 genes.
The model file names no subsystems; reactions are grouped by the subsystem or pathway that their identifiers have in BiGG, VMH, KEGG or MetaCyc, so a group may be only a fragment of its pathway.

- ATP + D-fructose-6-phosphate <=> ADP + D-fructose-1,6-bisphosphate in the cytosol. ATP:D-fructose-6-phosphate 1-phosphotransferase (EC 2.7.1.11), encoded by peg.2922.
- H2O + D-fructose-1,6-bisphosphate => Phosphate + H+ + D-fructose-6-phosphate in the cytosol. D-Fructose-1,6-bisphosphate 1-phosphohydrolase (EC 3.1.3.11), encoded by peg.4025.
- D-fructose-1,6-bisphosphate <=> Glycerone-phosphate + Glyceraldehyde3-phosphate in the cytosol. D-Fructose-1,6-bisphosphate D-glyceraldehyde-3-phosphate-lyase (EC 4.1.2.13), encoded by peg.3719.

Genes: peg.2922, peg.4025, peg.3719